Aromatic Compound degradation in an organism or community that the file does not name
Subsystem of SRR9220358.asm1 (Gibbons-Lab/2021_microbiome_course_data), a genome-scale metabolic model of an organism or community that the file does not name. It holds 8 reactions and 7 genes.
The model file names no subsystems; reactions are grouped by the subsystem or pathway that their identifiers have in BiGG, VMH, KEGG or MetaCyc, so a group may be only a fragment of its pathway.

reaction | equation | compartment | EC | gene rule | PMID
Benzyl alcohol dehydrogenase | Benzyl alcohol + Nicotinamide adenine dinucleotide ⇌ Benzaldehyde + H+ + Nicotinamide adenine dinucleotide - reduced | cytosol | 1.1.1.1, 1.1.1.21, 1.1.1.90 | k141_36_181 | -
Benzaldehyde dehydrogenase | Benzaldehyde + H2O + Nicotinamide adenine dinucleotide ⇌ Benzoate + 2 H+ + Nicotinamide adenine dinucleotide - reduced | cytosol | 1.2.1.28, 1.2.1.29 | k141_68_313 | -
Benzylsuccinate synthase | Fumarate + Toluene ⇌ Benzylsuccinate | cytosol | 4.1.99.11 | k141_52_98 and k141_76_781 | -
Benzylsuccinate CoA-transferase | Benzylsuccinate + Succinyl-CoA ⇌ Benzylsuccinyl-CoA + Succinate | cytosol | 2.8.3.15 | k141_53_129 | -
Benzylsuccinyl-CoA dehydrogenase | Benzylsuccinyl-CoA + Flavin adenine dinucleotide oxidized ⇌ Flavin adenine dinucleotide reduced + E-Phenylitaconyl-CoA | cytosol | - | - | -
Phenylitaconyl-CoA hydratase | H2O + E-Phenylitaconyl-CoA ⇌ (Hydroxymethylphenyl)succinyl-CoA | cytosol | 4.2.1.- | k141_62_80 | -
2-[hydroxy(phenyl)methyl]-succinyl-CoA dehydrogenase | (Hydroxymethylphenyl)succinyl-CoA + Nicotinamide adenine dinucleotide ⇌ H+ + Nicotinamide adenine dinucleotide - reduced + O-Succinylbenzoyl-CoA | cytosol | - | k141_82_15 | -
4-hydroxybenzaldehyde dehydrogenase | 4-Hydroxybenzaldehyde + H2O + Nicotinamide adenine dinucleotide ⇌ 4-Hydroxybenzoate + 2 H+ + Nicotinamide adenine dinucleotide - reduced | cytosol | 1.2.1.28, 1.2.1.64 | k141_68_313 | -